Model Exported from COBRA Toolbox (emilpaulitz/PCM): Biosynthesis of various nucleotide sugars
Organism: an organism or community that the file does not name
3 reactions and 1 gene.

- H+, proton + D-Mannose 1-phosphate + Guanosine triphosphate + 0.447731 prot_standard -> Diphosphate, Pyrophosphate + GDP-mannose in the chloroplast. GTP:alpha-D-mannose-1-phosphate guanylyltransferase (EC 2.7.7.13), no gene assigned. Imported from aragem model, gpr from Uniprot
- GDP-mannose + 1.28653 prot_Q9SNY3 -> H2O, water + GDP-4-dehydro-6-deoxy-D-mannose in the chloroplast. GDP-alpha-D-mannose 4,6-hydro-lyase (GDP-4-dehydro-alpha-D-rhamnose-forming); (EC 4.2.1.47), encoded by At5g66280. Evidence and GPR from Uniprot or BRENDA
- NADPH + H+, proton + GDP-4-dehydro-6-deoxy-D-mannose + 0.447731 prot_standard -> NADP+ + GDP-L-fucose in the chloroplast. GDP-L-fucose:NADP+ 4-oxidoreductase (3,5-epimerizing) (EC 1.1.1.271), no gene assigned. Imported from aragem model, gpr from Uniprot